glycine biosynthesis II in an organism or community that the file does not name
Subsystem of GCF_000203855.3_ASM20385v3_genomic (zimmmermann-kogadeeva-group/GEMsembler), a genome-scale metabolic model of an organism or community that the file does not name. It holds 7 reactions and 4 genes.

- Pyruvate + NAD + CoA => CO2 + NADH + Acetyl-CoA in the cytosol. pyruvate:NAD+ 2-oxidoreductase (CoA-acetylating) (EC 1.8.1.4, 1.6.4.3), encoded by (NC_004567.2_1948063_1946960 and NC_004567.2_1946955_1945981) or NC_004567.2_1944617_1943208 or NC_004567.2_1945920_1944631. KEGG R00209; MetaNetX MNXR102425.
- NAD + Glycine + Tetrahydrofolate => CO2 + NADH + NH3 + 5-10-Methylenetetrahydrofolate in the cytosol. glycine synthase (EC 1.8.1.4, 1.6.4.3), encoded by NC_004567.2_1944617_1943208. KEGG R01221; MetaNetX MNXR100330.
- NAD + Dihydrolipoamide <=> H+ + NADH + Lipoamide in the cytosol. Dihydrolipoamide:NAD+ oxidoreductase (EC 1.8.1.4, 1.6.4.3), encoded by NC_004567.2_1944617_1943208. KEGG R01698; MetaNetX MNXR100066.
- H+ + NAD + CoA + 2-Oxoadipate => CO2 + NADH + Glutaryl-CoA in the cytosol. 2-oxoadipate dehydrogenase complex (EC 1.8.1.4, 1.6.4.3), encoded by NC_004567.2_1944617_1943208 or NC_004567.2_1945920_1944631. KEGG R01933; MetaNetX MNXR94818.
- NAD + Dihydrolipolprotein <=> H+ + NADH + Lipoylprotein in the cytosol. dihydrolipoylprotein:NAD+ oxidoreductase (EC 1.8.1.4, 1.6.4.3), encoded by NC_004567.2_1944617_1943208. KEGG R03815; MetaNetX MNXR100069.
- NAD + CoA + 2-Oxoglutarate => CO2 + NADH + Succinyl-CoA in the cytosol. 2-Oxoglutarate dehydrogenase complex (EC 1.8.1.4, 1.6.4.3), encoded by NC_004567.2_1944617_1943208 or NC_004567.2_1945920_1944631. KEGG R08549; MetaNetX MNXR95655.
- NAD + Dihydrolipoamide-E <=> H+ + NADH + Enzyme N6-(lipoyl)lysine in the cytosol. enzyme N6-(dihydrolipoyl)lysine:NAD+ oxidoreductase (EC 1.8.1.4, 1.6.4.3), encoded by NC_004567.2_1944617_1943208.